Suthers2009 - Genome-scale metabolic network of Mycoplasma genitalium (iPS189) (SystemsBioinformatics/ecmtool), a genome-scale metabolic model of Mycoplasmoides genitalium G37: subsystems with one or two reactions
The model file names no subsystems; reactions are grouped by the subsystem or pathway that their identifiers have in BiGG, VMH, KEGG or MetaCyc, so a group may be only a fragment of its pathway.

1. cellobiose transport via PEP:Pyr PTS
   cellobiose [extracellular] + Phosphoenolpyruvate [cytoplasm] => 6-Phospho-beta-D-glucosyl-(1,4)-D-glucose [cytoplasm] + Pyruvate [cytoplasm]
   Genes: MG041 and MG429
Subsystem: Transport, Inner Membrane

1. guanylate kinase (GMP:dATP), EC 2.7.4.8
   dATP + GMP <=> dADP + GDP  (cytoplasm)
   Genes: MG107
Subsystem: Purine and Pyrimidine Biosynthesis

1. L-leucine transport in/out via proton symport
   H+ [extracellular] + L-Leucine [extracellular] <=> H+ [cytoplasm] + L-Leucine [cytoplasm]
Subsystem: Transport, Vacuolar

1. minor teichoic acid synthesis (n=30)
   30 H2O + 30 UDP-N-acetyl-D-galactosamine + 30 UDPglucose => 60 H+ + minor teichoic acid (acetylgalactosamine glucose phosphate, n=30) + 30 UDP + 30 UMP  (cytoplasm)
   Genes: MG025
Subsystem: Cell wall biosynthesis

1. teichuronic acid (n=45), unlinked, GalNAc-GlcA repeated
   45 UDP-N-acetyl-D-galactosamine + 45 UDP-D-glucuronate <=> 45 H+ + teichuronic acid (GlcA + GalNac, 45 repeating unit) + 45 UDP + 45 UMP  (cytoplasm)
   Genes: MG075
Subsystem: Cell wall

1. 1-acylglycerol-3-phosphate O-acyltransferase
   1-Acyl-sn-glycerol 3-phosphate + Acyl-CoA => 1,2-Diacyl-sn-glycerol 3-phosphate + CoA  (cytoplasm)
   Genes: MG212
2. phosphatidic acid phosphatase
   1,2-Diacyl-sn-glycerol 3-phosphate + H2O => 1,2-Diacylglycerol + Phosphate  (cytoplasm)
Subsystem: Cell Wall/Membrane/Envelope Metabolism

1. inositol catabolic reactions (lumped)
   2-Inosose + ATP => ADP + Dihydroxyacetone phosphate + 2 H+ + Malonate semialdehyde  (cytoplasm)
   Genes: MG023
Subsystem: Carbohydrates and related molecules

1. acetate kinase, EC 2.7.2.1, 2.7.2.15
   Acetate + ATP <=> Acetyl phosphate + ADP  (cytoplasm)
   Genes: MG357
2. phosphotransacetylase, EC 2.3.1.8
   Acetyl-CoA + Phosphate <=> Acetyl phosphate + CoA  (cytoplasm)
   Genes: MG299
Subsystem: Pyruvate metabolism

1. adenylate kinase (Inorganic triphosphate), EC 2.7.4.3
   AMP + Inorganic triphosphate <=> ADP + Diphosphate  (cytoplasm)
   Genes: MG171
Subsystem: Nucleotide Metabolism

1. Choline kinase, EC 2.7.1.32
   ATP + Choline => ADP + Choline phosphate + H+  (cytoplasm)
   Genes: MG356
2. glycerol-3-phosphate dehydrogenase (menaquinone 7)
   Glycerol 3-phosphate + Menaquinone 7 => Dihydroxyacetone phosphate + Menaquinol 7  (cytoplasm)
   Genes: MG260
Subsystem: Glycerophospholipid metabolism

1. ATP maintenance requirement, EC 3.6.1.15, 3.6.1.3, 3.6.1.5
   ATP + H2O => ADP + H+ + Phosphate  (cytoplasm)
Subsystem: Biomass and maintenance functions

1. methionine adenosyltransferase, EC 2.5.1.6
   ATP + H2O + L-Methionine => S-Adenosyl-L-methionine + Phosphate + Diphosphate  (cytoplasm)
   Genes: MG047
Subsystem: Methionine Metabolism

1. nucleoside-diphophate kinase (ATP:IDP), EC 2.7.4.6
   ATP + IDP <=> ADP + ITP  (cytoplasm)
Subsystem: Purine metabolism

1. phosphoribosylpyrophosphate synthetase, EC 2.7.6.1
   ATP + alpha-D-Ribose 5-phosphate <=> AMP + H+ + 5-Phospho-alpha-D-ribose 1-diphosphate  (cytoplasm)
   Genes: MG058
Subsystem: Histidine metabolism

1. thiamine diphosphokinase, EC 2.7.6.2
   ATP + Thiamin => AMP + H+ + Thiamine diphosphate  (cytoplasm)
Subsystem: Thiamine metabolism

1. phosphate butyryltransferase, EC 2.3.1.19
   Butanoyl-CoA + Phosphate <=> Butanoyl phosphate + CoA  (cytoplasm)
   Genes: MG299
Subsystem: Butanoate metabolism

1. methylmalonate-semialdehyde dehydrogenase (malonic semialdehyde), EC 1.2.1, 1.2.1.18, 1.2.1.27
   CoA + Malonate semialdehyde + NAD+ => Acetyl-CoA + CO2 + NADH  (cytoplasm)
Subsystem: Inositol Metabolism

1. pyrimidine-nucleoside phosphorylase (cytosine)
   Cytosine + alpha-D-Ribose 1-phosphate <=> Cytidine + Phosphate  (cytoplasm)
   Genes: MG051
Subsystem: Pyrimidine catabolism

1. D-Fructose 1-phosphate D-glyceraldehyde-3-phosphate-lyase, EC 4.1.2.13
   D-Fructose 1-phosphate <=> Dihydroxyacetone phosphate + D-Glyceraldehyde  (cytoplasm)
   Genes: MG023
Subsystem: Fructose and mannose metabolism

1. UTP-glucose-1-phosphate uridylyltransferase
   D-Glucose 1-phosphate + H+ + UTP <=> Diphosphate + UDPglucose  (cytoplasm)
   Genes: MG453
Subsystem: Galactose metabolism

1. glutamate dehydrogenase (NADP), EC 1.4.1.13, 1.4.1.3, 1.4.1.4
   L-Glutamate + H2O + NADP+ <=> 2-Oxoglutarate + H+ + NADPH + Ammonium  (cytoplasm)
Subsystem: Glutamate metabolism

1. inorganic diphosphatase, EC 3.6.1.1
   H2O + Diphosphate => H+ + 2 Phosphate  (cytoplasm)
   Genes: MG351
Subsystem: Anaplerotic Reactions

1. inositol 2-dehydrogenase, EC 1.1.1.18
   myo-Inositol + NAD+ => 2-Inosose + H+ + NADH  (cytoplasm)
Subsystem: Central Metabolism

1. uridine kinase (ITP:Uridine), EC 2.7.1.48
   ITP + Uridine => H+ + IDP + UMP  (cytoplasm)
   Genes: MG382
Subsystem: Pyrimidine metabolism

1. pseudouridylate synthase
   alpha-D-Ribose 5-phosphate + Uracil => H2O + Pseudouridine 5'-phosphate  (cytoplasm)
   Genes: MG370 and MG209
Subsystem: Translation

1. UDP-N-acetylglucosamine 4-epimerase, EC 5.1.3.2, 5.1.3.7
   UDP-N-acetyl-D-glucosamine => UDP-N-acetyl-D-galactosamine  (cytoplasm)
   Genes: MG118
Subsystem: Aminosugars metabolism